A KEGG organism pathway
Organism: Escherichia sp. F1 (Prokaryotes > Bacteria > Enterobacteria > Escherichia)
The steps and any description are KEGG's general ones. This genome's genes are matched to them by orthology.
Only part of this genome's gene assignments is listed here.

Reactions
- trans-3-Chloro-2-propene-1-ol => trans-3-Chloroallyl aldehyde. trans-3-Chloro-2-propene-1-ol + NAD+ <=> trans-3-Chloroallyl aldehyde + NADH + H+ (R05233, EC 1.1.1.1). Catalysed by S-(hydroxymethyl)glutathione dehydrogenase / alcohol dehydrogenase: frmA (ACK8NJ_17965); acetaldehyde dehydrogenase / alcohol dehydrogenase: adhE (ACK8NJ_13260); alcohol dehydrogenase, propanol-preferring: adhP (ACK8NJ_11805).
- cis-3-Chloro-2-propene-1-ol => cis-3-Chloroallyl aldehyde. cis-3-Chloro-2-propene-1-ol + NAD+ <=> cis-3-Chloroallyl aldehyde + NADH + H+ (R05234, EC 1.1.1.1). Catalysed by S-(hydroxymethyl)glutathione dehydrogenase / alcohol dehydrogenase: frmA; acetaldehyde dehydrogenase / alcohol dehydrogenase: adhE; alcohol dehydrogenase, propanol-preferring: adhP.

This pathway is Chloroalkane and chloroalkene degradation - Escherichia sp. F1.
KEGG pathway esf00625
Class: Metabolism > Xenobiotics biodegradation and metabolism
